Chlorocyclohexane and chlorobenzene degradation in Campylobacter rectus
Subsystem of 203.100 (emmamglass/PATHGENN), a genome-scale metabolic model of Campylobacter rectus. It holds 5 reactions and 3 genes.
The model file names no subsystems; reactions are grouped by the subsystem or pathway that their identifiers have in BiGG, VMH, KEGG or MetaCyc, so a group may be only a fragment of its pathway.
The model names genes by KEGG entries, such as llu:AKJ09_01258. These are probably homologs, not this organism's own genes.

reaction | equation | compartment | EC | gene rule | PMID
4-carboxymethylenebut-2-en-4-olide lactonohydrolase | trans-4-Carboxymethylenebut-2-en-4-olide + H2O <=> Maleylacetate + H+ | cytosol | 3.1.1.45 | llu:AKJ09_01258 or xba:C7S18_18470 or crx:CRECT_1630 | -
4-Carboxymethylenebut-2-en-4-olide lactonohydrolase | 4-Carboxymethylenebut-2-en-4-olide + H2O <=> H+ + Maleylacetate | cytosol | 3.1.1.45 | llu:AKJ09_01258 or xba:C7S18_18470 or crx:CRECT_1630 | -
4-carboxymethylenebut-2-en-4-olide lactonohydrolase | 2,5-Dichloro-carboxymethylenebut-2-en-4-olide + H2O => 2,5-Dichloro-4-oxohex-2-enedioate + H+ | cytosol | 3.1.1.45 | llu:AKJ09_01258 or xba:C7S18_18470 or crx:CRECT_1630 | -
2,3,5-trichlorodienelactone lactonohydrolase | 2,3,5-Trichlorodienelactone + H2O => 2,3,5-Trichloromaleylacetate + H+ | cytosol | 3.1.1.45 | llu:AKJ09_01258 or xba:C7S18_18470 or crx:CRECT_1630 | -
Protoanemonin lactonohydrolase | Protoanemonin + H2O <=> cis-Acetylacrylate + H+ | cytosol | 3.1.1.45 | llu:AKJ09_01258 or xba:C7S18_18470 or crx:CRECT_1630 | -